Exchange and demand reactions in Saccharomyces cerevisiae S288C
Subsystem of iMM904_peroxisome_gpd1-updated_fbc2 (silicolife/yeastchassis), a genome-scale metabolic model of Saccharomyces cerevisiae S288C. It holds 164 reactions.

Boundary reactions, extra_organism, leaves the system: 1 3 beta D Glucan; 2 Hydroxybutyrate; 2 methylbutyl acetate; 2 methylbutyraldehyde; 2 methyl 1 butanol; 2 methylpropanal; 2 phenylethanol; 3 Carboxy 3 hydroxy 4 methylpentanoate; 3 Methylbutanal; S 3 Methyl 2 oxopentanoate; 4 Aminobutanoate; 4 Aminobenzoate; 5 Amino 4 oxopentanoate; 8 Amino 7 oxononanoate; N N bisformyl dityrosine; L Arabinitol; Acetate; Acetaldehyde; Acetic ester; Adenine; Adenosine; 2 Oxoglutarate; L Alanine; Allantoin; Allantoate; S Adenosyl L methionine; D Arabinose; L Arabinose; L Arginine; L Asparagine; L Aspartate; R R 2 3 Butanediol; Biotin; Choline; Citrate; CO2; L Carnitine; Cytosine; L Cysteine; Cytidine; Deoxyadenosine; 7 8 Diaminononanoate; Decanoate n C100; Deoxycytidine; Dodecanoate n C120; Deoxyguanosine; Deoxyinosine; dTTP; Deoxyuridine; episterol; episterol ester yeast specific; Ergosterol; ergosterol ester yeast specific; Ethanolamine; Ethanol; fecosterol; fecosterol ester yeast specific; FMN; Formate; D Fructose; Fumarate; sn Glycero 3 phosphocholine; sn Glycero 3 phospho 1 inositol; D Galactose; D Galacturonate; D Glucosamine 6 phosphate; Glycolaldehyde; L Glutamine; L Glutamate; Glyoxylate; Glycine; Glycerol; Guanosine; Oxidized glutathione; Reduced glutathione; Guanine; Hexadecanoate n C160; Hexadecenoate n C161; hexacosanoate n C260; L Histidine; Hypoxanthine; isoamyl acetate; Isoamyl alcohol; isobutyl acetate; isobutyl alcohol; Indole 3 acetaldehyde; L Isoleucine; Indole 3 ethanol; myo Inositol; Inosine; D Lactate; L Lactate; Lanosterol; lanosterol ester yeast specific; L Leucine; L Lysine; L Malate; Maltose; D Mannose; Melibiose; L Methionine; S Methyl L methionine; Nicotinate; Nicotinamide adenine dinucleotide phosphate; NMN; Oxaloacetate; octadecanoate n C180; octadecenoate n C181; octadecadienoate n C182; Ornithine; Phenylacetaldehyde; Adenosine 3 5 bisphosphate; Phosphatidylcholine yeast specific; Pectin; peptide; L Phenylalanine; Phenethyl acetate; R Pantothenate; L Proline; phosphatidyl 1D myo inositol yeast specific; Putrescine; Pyruvate; D Ribose; Riboflavin; D Sorbitol; L Sorbitol; L Serine; Sulfite; Spermidine; Spermine; L Sorbose; Succinate; Sucrose; Taurine; Thiamin; Thiamin monophosphate; Thiamine diphosphate; L Threonine; Thymine; Thymidine; Trehalose; L Tryptophan; tetradecanoate n C140; L Tyrosine; Uracil; Urea; Uridine; L Valine; Xanthine; Xanthosine.

Boundary reactions, extra_organism, leaves the system: D Xylose; Xylitol; zymosterol; zymosterol ester yeast specific.

Boundary reactions, extra_organism, both ways: Fe2; D Glucose; H2O; H; potassium; Sodium; Ammonium; O2; Phosphate; Sulfate.